One subsystem of AGORA2 Cutibacterium acnes ATCC 11828, a genome-scale metabolic model of Cutibacterium acnes ATCC 11828, version 2.01: 10 reactions and 13 genes.

1. 2-Aminomuconate Reductase, EC 1.5.1.-
   2-aminomuconate(2-) + H2O + H+ + NADPH → 2-oxoadipate(2-) + NADP+ + Ammonium  (cytosol)
   Genes: WP_002514082.1

2. 5-(2-Formylethyl)-4,6-dihydroxypicolinate: NADP+ Oxidoreductase
   5-(beta-Formylethyl)-4,6-dihydroxypicolinate + H2O + NADP+ ⇌ 5-(beta-Carboxyethyl)-4,6-dihydroxypicolinate + 2 H+ + NADPH  (cytosol)
   Genes: TIIST44_RS06220 or WP_002513042.1

3. 5-(2-Formylethyl)-4,6-dihydroxypicolinate: NAD+ Oxidoreductase
   5-(beta-Formylethyl)-4,6-dihydroxypicolinate + H2O + NAD+ ⇌ 5-(beta-Carboxyethyl)-4,6-dihydroxypicolinate + 2 H+ + NADH  (cytosol)
   Genes: WP_002513042.1 or TIIST44_RS06220

4. Catalase, EC 1.11.1.6
   2 3-hydroxyanthranilate + 4 O2 → Cinnavalininate + 2 Hydrogen peroxide + 4 H+ + 2 superoxide  (cytosol)
   Genes: WP_002512810.1 or TIIST44_RS05090

5. phosphoribosylanthranilate isomerase, EC 5.3.1.24
   N-(5-Phospho-D-ribosyl)anthranilate ⇌ 1-(2-Carboxyphenylamino)-1-deoxy-D-ribulose 5-phosphate  (cytosol)
   Genes: 1091045.3.1817_7.peg

6. indole-3-glycerol-phosphate synthase, EC 4.1.1.48
   1-(2-Carboxyphenylamino)-1-deoxy-D-ribulose 5-phosphate + H+ → C-(3-Indolyl)-glycerol 3-phosphate + CO2 + H2O  (cytosol)
   Genes: 1091045.3.1843_9.peg

7. tryptophan synthase (indoleglycerol phosphate), EC 4.2.1.20
   C-(3-Indolyl)-glycerol 3-phosphate + L-serine → Glyceraldehyde 3-phosphate + H2O + L-tryptophan  (cytosol)
   Genes: 1091045.3.1841_10.peg or 1091045.3.1842_11.peg

8. (1S,2R)-1-C-(indol-3-yl)glycerol 3-phosphate, EC 4.2.1.20
   C-(3-Indolyl)-glycerol 3-phosphate ⇌ Glyceraldehyde 3-phosphate + Indole  (cytosol)
   Genes: (TIIST44_RS08855 and TIIST44_RS08850) or TIIST44_RS06145

9. tryptophan synthase (indole), EC 4.2.1.122, 4.2.1.20
   Indole + L-serine → H2O + L-tryptophan  (cytosol)
   Genes: (TIIST44_RS08850 and TIIST44_RS08855) or TIIST44_RS06145

10. Tryptophanase (L-tryptophan) irreversible
   H2O + L-tryptophan → Indole + Ammonium + Pyruvate  (cytosol)
   Genes: TIIST44_RS09175

Genes: WP_002514082.1, TIIST44_RS06220, WP_002513042.1, WP_002512810.1, TIIST44_RS05090, 1091045.3.1843_9.peg, 1091045.3.1817_7.peg, TIIST44_RS09175, 1091045.3.1841_10.peg, 1091045.3.1842_11.peg, TIIST44_RS08850, TIIST44_RS08855, TIIST44_RS06145

Subsystem: Tryptophan metabolism